# Biosynthesis of secondary metabolites - Pseudomonas iranensis (part 3 of 3)
KEGG pathway pie01110
Organism: Pseudomonas iranensis (Prokaryotes > Bacteria > other Gammaproteobacteria > Pseudomonas)
The steps and any description are KEGG's general ones. This genome's genes are matched to them by orthology.
Only part of this genome's gene assignments is listed here.

Further reactions:
* L-Ornithine <=> Putrescine. L-Ornithine <=> Putrescine + CO2 (R00670, EC 4.1.1.17). Catalysed by ornithine decarboxylase: HU724_004920.
* S-Adenosylmethioninamine + Putrescine <=> Spermidine. S-Adenosylmethioninamine + Putrescine <=> 5'-Methylthioadenosine + Spermidine (R01920, EC 2.5.1.16). Catalysed by spermidine synthase: speE (HU724_009380).
* sn-Glycerol 3-phosphate <=> Glycerone phosphate. sn-Glycerol 3-phosphate + NAD+ <=> Glycerone phosphate + NADH + H+ (R00842, EC 1.1.1.94). Catalysed by glycerol-3-phosphate dehydrogenase (NAD(P)+): HU724_021065.
* sn-Glycerol 3-phosphate <=> Glycerone phosphate. sn-Glycerol 3-phosphate + NADP+ <=> Glycerone phosphate + NADPH + H+ (R00844, EC 1.1.1.94). Catalysed by glycerol-3-phosphate dehydrogenase (NAD(P)+): HU724_021065.
* sn-Glycerol 3-phosphate <=> Glycerone phosphate. sn-Glycerol 3-phosphate + FAD <=> Glycerone phosphate + FADH2 (R00848, EC 1.1.5.3). Catalysed by glycerol-3-phosphate dehydrogenase: HU724_004590, glpD (HU724_022620).
* sn-Glycerol 3-phosphate <=> 1-Acyl-sn-glycerol 3-phosphate. sn-Glycerol 3-phosphate + Acyl-CoA <=> 1-Acyl-sn-glycerol 3-phosphate + CoA (R00851, EC 2.3.1.15). Catalysed by glycerol-3-phosphate O-acyltransferase: plsB (HU724_006265).
* sn-Glycerol 3-phosphate <=> 1-Acyl-sn-glycerol 3-phosphate. Acyl phosphate + sn-Glycerol 3-phosphate <=> 1-Acyl-sn-glycerol 3-phosphate + Orthophosphate (R12241, EC 2.3.1.275). Catalysed by acyl phosphate:glycerol-3-phosphate acyltransferase: plsY (HU724_025710).
* D-Ribulose 5-phosphate <=> D-Xylulose 5-phosphate (R01529, EC 5.1.3.1). Catalysed by ribulose-phosphate 3-epimerase: rpe (HU724_025585).
* 2-Polyprenyl-6-methoxyphenol <=> 2-Polyprenyl-6-methoxy-1,4-benzoquinone. 2-Polyprenyl-6-methoxyphenol + Oxygen <=> 2-Polyprenyl-6-methoxy-1,4-benzoquinone + H2O (R08773, EC 1.14.13.-). Catalysed by 2-octaprenyl-6-methoxyphenol hydroxylase: ubiH.
* 2-Polyprenyl-6-methoxy-1,4-benzoquinone <=> 2-Polyprenyl-3-methyl-6-methoxy-1,4-benzoquinone. 2-Polyprenyl-6-methoxy-1,4-benzoquinone + S-Adenosyl-L-methionine <=> 2-Polyprenyl-3-methyl-6-methoxy-1,4-benzoquinone + S-Adenosyl-L-homocysteine (R08774). Catalysed by demethylmenaquinone methyltransferase / 2-methoxy-6-polyprenyl-1,4-benzoquinol methylase: ubiE.
* 2-Polyprenyl-3-methyl-6-methoxy-1,4-benzoquinone <=> 2-Polyprenyl-3-methyl-5-hydroxy-6-methoxy-1,4-benzoquinone. 2-Polyprenyl-3-methyl-6-methoxy-1,4-benzoquinone + Reduced acceptor + Oxygen <=> 2-Polyprenyl-3-methyl-5-hydroxy-6-methoxy-1,4-benzoquinone + Acceptor + H2O (R08775, EC 1.14.13.-). Catalysed by 3-demethoxyubiquinol 3-hydroxylase: coq7.
* D-Fructose 1,6-bisphosphate <=> Glycerone phosphate + D-Glyceraldehyde 3-phosphate (R01068, EC 4.1.2.13). Catalysed by fructose-bisphosphate aldolase, class II: fba (HU724_026255).
* D-Glyceraldehyde 3-phosphate <=> Glycerone phosphate (R01015, EC 5.3.1.1). Catalysed by triosephosphate isomerase (TIM): tpiA (HU724_004765).
* D-Glyceraldehyde 3-phosphate <=> 3-Phospho-D-glyceroyl phosphate. D-Glyceraldehyde 3-phosphate + Orthophosphate + NAD+ <=> 3-Phospho-D-glyceroyl phosphate + NADH + H+ (R01061, EC 1.2.1.12). Catalysed by glyceraldehyde 3-phosphate dehydrogenase (phosphorylating): HU724_019440, gap (HU724_021830).
* D-Glyceraldehyde 3-phosphate + D-Fructose 6-phosphate <=> D-Erythrose 4-phosphate + D-Xylulose 5-phosphate. D-Fructose 6-phosphate + D-Glyceraldehyde 3-phosphate <=> D-Erythrose 4-phosphate + D-Xylulose 5-phosphate (R01067, EC 2.2.1.1). Catalysed by transketolase: HU724_012490, HU724_012495, tkt (HU724_026280).
* D-Glyceraldehyde 3-phosphate + Sedoheptulose 7-phosphate <=> D-Xylulose 5-phosphate + D-Ribose 5-phosphate. Sedoheptulose 7-phosphate + D-Glyceraldehyde 3-phosphate <=> D-Ribose 5-phosphate + D-Xylulose 5-phosphate (R01641, EC 2.2.1.1). Catalysed by transketolase: HU724_012490, HU724_012495, tkt.
* D-Ribose 5-phosphate <=> 5-Phospho-alpha-D-ribose 1-diphosphate. ATP + D-Ribose 5-phosphate <=> AMP + 5-Phospho-alpha-D-ribose 1-diphosphate (R01049, EC 2.7.6.1). Catalysed by ribose-phosphate pyrophosphokinase: HU724_023695.
* D-Ribose 5-phosphate <=> D-Ribulose 5-phosphate (R01056, EC 5.3.1.6). Catalysed by ribose 5-phosphate isomerase A: rpiA (HU724_026840).
* D-Glyceraldehyde 3-phosphate + Sedoheptulose 7-phosphate <=> D-Erythrose 4-phosphate + D-Fructose 6-phosphate. Sedoheptulose 7-phosphate + D-Glyceraldehyde 3-phosphate <=> D-Erythrose 4-phosphate + D-Fructose 6-phosphate (R08575, EC 2.2.1.2). Catalysed by transaldolase: tal (HU724_019350).
* D-Fructose 6-phosphate <=> D-Fructose 1,6-bisphosphate. D-Fructose 1,6-bisphosphate + H2O <=> D-Fructose 6-phosphate + Orthophosphate (R00762, EC 3.1.3.11). Catalysed by fructose-1,6-bisphosphatase I: HU724_002650.
* 2-Oxoadipate <=> Glutaryl-CoA. 2-Oxoadipate + CoA + NAD+ <=> Glutaryl-CoA + CO2 + NADH + H+ (R01933, EC 1.2.1.-). Catalysed by dihydrolipoyl dehydrogenase: lpdA; 2-oxoglutarate dehydrogenase E2 component (dihydrolipoamide succinyltransferase): odhB.
* Glutaryl-CoA <=> Crotonoyl-CoA. Glutaryl-CoA + Electron-transferring flavoprotein <=> Crotonoyl-CoA + Reduced electron-transferring flavoprotein + CO2 (R02488, EC 1.3.8.6). Catalysed by glutaryl-CoA dehydrogenase: HU724_001575.
* Indole <=> L-Tryptophan. L-Serine + Indole <=> L-Tryptophan + H2O (R00674, EC 4.2.1.20). Catalysed by tryptophan synthase alpha chain: trpA; tryptophan synthase beta chain: trpB.
* S-Adenosyl-L-methionine <=> S-Adenosylmethioninamine. S-Adenosyl-L-methionine + H+ <=> S-Adenosylmethioninamine + CO2 (R00178, EC 4.1.1.50). Catalysed by S-adenosylmethionine decarboxylase: speD (HU724_025535).
* Shikimate <=> 3-Dehydroshikimate. Shikimate + PQQ <=> 3-Dehydroshikimate + PQQH2 (R02415, EC 1.1.5.8). Catalysed by quinate dehydrogenase (quinone): HU724_015325.
* Urea <=> Urea-1-carboxylate. ATP + Urea + HCO3- <=> ADP + Orthophosphate + Urea-1-carboxylate (R00774, EC 6.3.4.6). Catalysed by urea/guanidine carboxylase: uca (HU724_007395).
* Urea-1-carboxylate <=> CO2. Urea-1-carboxylate + H2O <=> 2 CO2 + 2 Ammonia (R00005, EC 3.5.1.54). Catalysed by allophanate hydrolase: atzF (HU724_007390).
* L-Arginine <=> L-Citrulline. L-Arginine + H2O <=> L-Citrulline + Ammonia (R00552, EC 3.5.3.6). Catalysed by arginine deiminase: arcA (HU724_021880).
* L-Arginine <=> Agmatine. L-Arginine <=> Agmatine + CO2 (R00566, EC 4.1.1.19). Catalysed by arginine decarboxylase: speA (HU724_004050).
* Agmatine <=> N-Carbamoylputrescine. Agmatine + H2O <=> N-Carbamoylputrescine + Ammonia (R01416, EC 3.5.3.12). Catalysed by agmatine deiminase: aguA (HU724_002330).
* Prephenate <=> 3-(4-Hydroxyphenyl)pyruvate. Prephenate + NAD+ <=> 3-(4-Hydroxyphenyl)pyruvate + CO2 + NADH + H+ (R01728, EC 1.3.1.12). Catalysed by cyclohexadieny/prephenate dehydrogenase / 3-phosphoshikimate 1-carboxyvinyltransferase: HU724_020380.
* Isocitrate <=> Oxalosuccinate. Isocitrate + NADP+ <=> Oxalosuccinate + NADPH + H+ (R01899, EC 1.1.1.42). Catalysed by isocitrate dehydrogenase: icd (HU724_018000), HU724_018005.
* Oxalosuccinate <=> 2-Oxoglutarate. Oxalosuccinate <=> 2-Oxoglutarate + CO2 (R00268, EC 1.1.1.42). Catalysed by isocitrate dehydrogenase: icd, HU724_018005.
* (S)-Malate <=> Oxaloacetate. (S)-Malate + Quinone <=> Oxaloacetate + Hydroquinone (R00361, EC 1.1.5.4). Catalysed by malate dehydrogenase (quinone): mqo (HU724_011350), mqo (HU724_017275), mqo (HU724_023545).
* (S)-Malate <=> Fumarate. (S)-Malate <=> Fumarate + H2O (R01082, EC 4.2.1.2). Catalysed by fumarate hydratase, class I: HU724_022245; fumarate hydratase, class II: HU724_005150, HU724_020470.
* D-Glucose 1-phosphate <=> alpha-D-Glucose 6-phosphate (R00959, EC 5.4.2.2). Catalysed by phosphoglucomutase: pgm (HU724_015550); phosphomannomutase / phosphoglucomutase: HU724_000135.
* alpha-D-Glucose 6-phosphate <=> beta-D-Glucose 6-phosphate (R02739, EC 5.1.3.15, 5.3.1.9). Catalysed by glucose-6-phosphate 1-epimerase: HU724_000545; glucose-6-phosphate isomerase: pgi (HU724_024030).
* beta-D-Glucose 6-phosphate <=> D-Glucono-1,5-lactone 6-phosphate. beta-D-Glucose 6-phosphate + NADP+ <=> D-Glucono-1,5-lactone 6-phosphate + NADPH + H+ (R02736, EC 1.1.1.363, 1.1.1.49). Catalysed by glucose-6-phosphate 1-dehydrogenase: zwf (HU724_014620), zwf (HU724_021765).
* D-Glucono-1,5-lactone 6-phosphate <=> 6-Phospho-D-gluconate. D-Glucono-1,5-lactone 6-phosphate + H2O <=> 6-Phospho-D-gluconate (R02035, EC 3.1.1.31). Catalysed by 6-phosphogluconolactonase: pgl (HU724_021760); 6-phosphogluconolactonase: HU724_015165, HU724_016460.
* 6-Phospho-D-gluconate <=> D-Ribulose 5-phosphate. 6-Phospho-D-gluconate + NADP+ <=> D-Ribulose 5-phosphate + CO2 + NADPH + H+ (R01528, EC 1.1.1.44). Catalysed by 6-phosphogluconate dehydrogenase: gnd (HU724_014615).
* 6-Phospho-D-gluconate <=> D-Ribulose 5-phosphate. 6-Phospho-D-gluconate + NAD+ <=> D-Ribulose 5-phosphate + CO2 + NADH + H+ (R10221, EC 1.1.1.343). Catalysed by 6-phosphogluconate dehydrogenase: gnd.
* beta-D-Glucose 6-phosphate <=> D-Glucono-1,5-lactone 6-phosphate. beta-D-Glucose 6-phosphate + NAD+ <=> D-Glucono-1,5-lactone 6-phosphate + NADH + H+ (R10907, EC 1.1.1.363). Catalysed by glucose-6-phosphate 1-dehydrogenase: zwf.
* alpha-D-Glucose 6-phosphate <=> beta-D-Fructose 6-phosphate (R02740, EC 5.3.1.9). Catalysed by glucose-6-phosphate isomerase: pgi.
* alpha-D-Glucose 6-phosphate <=> D-Fructose 6-phosphate (R13199, EC 5.3.1.9). Catalysed by glucose-6-phosphate isomerase: pgi.
* D-Glucose 1-phosphate <=> D-Glucose 6-phosphate (R08639, EC 5.4.2.2). Catalysed by phosphoglucomutase: pgm; phosphomannomutase / phosphoglucomutase: HU724_000135.
* D-Glucose 6-phosphate <=> D-Glucose. ATP + D-Glucose <=> ADP + D-Glucose 6-phosphate (R00299, EC 2.7.1.2). Catalysed by glucokinase: HU724_021820.
* D-Gluconic acid <=> 6-Phospho-D-gluconate. ATP + D-Gluconic acid <=> ADP + 6-Phospho-D-gluconate (R01737, EC 2.7.1.12). Catalysed by gluconokinase: HU724_021660.
* D-Glucose <=> D-Glucono-1,5-lactone. D-Glucose + Ubiquinone <=> D-Glucono-1,5-lactone + Ubiquinol (R06620, EC 1.1.5.2). Catalysed by quinoprotein glucose dehydrogenase: HU724_022790.
* D-Glucose 6-phosphate <=> D-Fructose 6-phosphate (R00771, EC 5.3.1.9). Catalysed by glucose-6-phosphate isomerase: pgi.
* 1D-myo-Inositol 3-phosphate <=> myo-Inositol. 1D-myo-Inositol 3-phosphate + H2O <=> myo-Inositol + Orthophosphate (R01187, EC 3.1.3.25). Catalysed by myo-inositol-1(or 4)-monophosphatase: HU724_023005.
* Starch <=> D-Glucose 1-phosphate. Starch + Orthophosphate <=> Amylose + D-Glucose 1-phosphate (R02111, EC 2.4.1.1). Catalysed by glycogen phosphorylase: HU724_002635; 4-alpha-glucanotransferase: malQ (HU724_014450).
* Starch <=> Maltose + Dextrin. Starch <=> Dextrin + Maltose (R02112, EC 3.2.1.1). Catalysed by alpha-amylase: HU724_018880; maltose alpha-D-glucosyltransferase / alpha-amylase: HU724_007615, treS (HU724_014390).
* Maltodextrin <=> Maltose. Maltodextrin + H2O <=> Maltose (R11262, EC 3.2.1.1). Catalysed by alpha-amylase: HU724_018880; maltose alpha-D-glucosyltransferase / alpha-amylase: HU724_007615, treS.
* L-Homoserine <=> O-Succinyl-L-homoserine. Succinyl-CoA + L-Homoserine <=> CoA + O-Succinyl-L-homoserine (R01777, EC 2.3.1.46). Catalysed by homoserine O-acetyltransferase/O-succinyltransferase: HU724_026550.
* Succinate <=> Succinyl-CoA. ATP + Succinate + CoA <=> ADP + Orthophosphate + Succinyl-CoA (R00405, EC 6.2.1.5). Catalysed by succinyl-CoA synthetase alpha subunit: sucD (HU724_008775); succinyl-CoA synthetase beta subunit: sucC (HU724_008770).
* Succinate <=> Fumarate. Quinone + Succinate <=> Hydroquinone + Fumarate (R02164, EC 1.3.5.1). Catalysed by succinate dehydrogenase flavoprotein subunit: sdhA (HU724_008745); succinate dehydrogenase iron-sulfur subunit: HU724_008750; succinate dehydrogenase cytochrome b subunit: sdhC (HU724_008735); succinate dehydrogenase membrane anchor subunit: sdhD (HU724_008740).
* Succinate <=> Succinyl-CoA. Succinyl-CoA + Acetate <=> Acetyl-CoA + Succinate (R10343, EC 2.8.3.18). Catalysed by succinyl-CoA:acetate CoA-transferase: HU724_001550.
* L-Threonine <=> Glycine. L-Threonine <=> Glycine + Acetaldehyde (R00751, EC 4.1.2.48). Catalysed by threonine aldolase: ltaE (HU724_021400), HU724_026025.
* L-Threonine <=> 2-Oxobutanoate. L-Threonine <=> 2-Oxobutanoate + Ammonia (R00996, EC 4.3.1.19). Catalysed by threonine dehydratase: ilvA.
* Penicillin <=> 6-Aminopenicillanate. Penicillin + H2O <=> Carboxylate + 6-Aminopenicillanate (R02170, EC 3.5.1.11). Catalysed by penicillin G amidase: HU724_026905.
* Fe-coproporphyrin III <=> Coproporphyrin III. Fe-coproporphyrin III + 2 H+ <=> Coproporphyrin III + Fe2+ (R11329, EC 4.99.1.9). Catalysed by protoporphyrin/coproporphyrin ferrochelatase: hemH.
* Aminofructose 6-phosphate <=> Iminoerythrose 4-phosphate. Aminofructose 6-phosphate + D-Ribose 5-phosphate <=> Iminoerythrose 4-phosphate + Sedoheptulose 7-phosphate (R06590, EC 2.2.1.1). Catalysed by transketolase: HU724_012490, HU724_012495, tkt.
* AMP <=> ADP. ATP + AMP <=> 2 ADP (R00127, EC 2.7.4.3). Catalysed by adenylate kinase: adk (HU724_006195).
* IMP <=> 1-(5'-Phosphoribosyl)-5-formamido-4-imidazolecarboxamide. IMP + H2O <=> 1-(5'-Phosphoribosyl)-5-formamido-4-imidazolecarboxamide (R01127, EC 3.5.4.10). Catalysed by phosphoribosylaminoimidazolecarboxamide formyltransferase / IMP cyclohydrolase: purH (HU724_003980).
* IMP <=> Xanthosine 5'-phosphate. IMP + NAD+ + H2O <=> Xanthosine 5'-phosphate + NADH + H+ (R01130, EC 1.1.1.205). Catalysed by IMP dehydrogenase: guaB (HU724_022870).
* Xanthosine 5'-phosphate <=> Xanthine. Xanthosine 5'-phosphate + Diphosphate <=> Xanthine + 5-Phospho-alpha-D-ribose 1-diphosphate (R02142, EC 2.4.2.22, 2.4.2.8). Catalysed by hypoxanthine phosphoribosyltransferase: HU724_023560; xanthine phosphoribosyltransferase: HU724_000010.
* Xanthosine 5'-phosphate <=> Xanthosine. Xanthosine 5'-phosphate + H2O <=> Xanthosine + Orthophosphate (R02719, EC 3.1.3.5). Catalysed by 5'-nucleotidase: HU724_020095; 5'/3'-nucleotidase: surE (HU724_006485).
* Xanthosine <=> Xanthine. Xanthosine + Orthophosphate <=> Xanthine + alpha-D-Ribose 1-phosphate (R02297, EC 2.4.2.1). Catalysed by purine/pyrimidine-nucleoside phosphorylase: HU724_019830.
* L-Asparagine <=> L-Aspartate. L-Asparagine + H2O <=> L-Aspartate + Ammonia (R00485, EC 3.5.1.1, 3.5.1.38). Catalysed by L-asparaginase: HU724_000585, HU724_023400; glutamin-(asparagin-)ase: HU724_010745.
* Sulfate <=> Adenylyl sulfate. ATP + Sulfate <=> Diphosphate + Adenylyl sulfate (R00529, EC 2.7.7.4). Catalysed by bifunctional enzyme CysN/CysC: cysN (HU724_005295); sulfate adenylyltransferase subunit 2: cysD (HU724_005290).
* L-Asparagine <=> L-Aspartate. ATP + L-Aspartate + L-Glutamine + H2O <=> AMP + Diphosphate + L-Asparagine + L-Glutamate (R00578, EC 6.3.5.4). Catalysed by asparagine synthase (glutamine-hydrolysing): HU724_020505.
* N-Acetylornithine <=> L-Ornithine. N-Acetylornithine + H2O <=> Acetate + L-Ornithine (R00669, EC 3.5.1.16). Catalysed by acetylornithine deacetylase: argE (HU724_027020).
* Ethanol <=> Acetaldehyde. Ethanol + NADP+ <=> Acetaldehyde + NADPH + H+ (R00746, EC 1.1.1.2). Catalysed by alcohol dehydrogenase (NADP+): HU724_011645, HU724_020605.
* Ethanol <=> Acetaldehyde. Ethanol + NAD+ <=> Acetaldehyde + NADH + H+ (R00754, EC 1.1.1.1). Catalysed by S-(hydroxymethyl)glutathione dehydrogenase / alcohol dehydrogenase: HU724_006465; alcohol dehydrogenase: yiaY (HU724_007270).
* 5-Phosphoribosylamine <=> 5-Phospho-alpha-D-ribose 1-diphosphate. 5-Phosphoribosylamine + Diphosphate + L-Glutamate <=> L-Glutamine + 5-Phospho-alpha-D-ribose 1-diphosphate + H2O (R01072, EC 2.4.2.14). Catalysed by amidophosphoribosyltransferase: purF (HU724_010280).
* L-Leucine <=> 4-Methyl-2-oxopentanoate. L-Leucine + H2O + NAD+ <=> 4-Methyl-2-oxopentanoate + Ammonia + NADH + H+ (R01088, EC 1.4.1.9). Catalysed by leucine dehydrogenase: HU724_005460.
* L-Leucine <=> 4-Methyl-2-oxopentanoate. L-Leucine + 2-Oxoglutarate <=> 4-Methyl-2-oxopentanoate + L-Glutamate (R01090, EC 2.6.1.42). Catalysed by branched-chain amino acid aminotransferase: HU724_017575.
* Butanoyl-CoA <=> Crotonoyl-CoA. Butanoyl-CoA + FAD <=> FADH2 + Crotonoyl-CoA (R01175, EC 1.3.8.1, 1.3.8.7). Catalysed by butyryl-CoA dehydrogenase: HU724_014860; acyl-CoA dehydrogenase: HU724_009805, HU724_018255.
* alpha-D-Glucose <=> beta-D-Glucose (R01602, EC 5.1.3.3). Catalysed by aldose 1-epimerase: HU724_018655.
* beta-D-Glucose <=> beta-D-Glucose 6-phosphate. ATP + beta-D-Glucose <=> ADP + beta-D-Glucose 6-phosphate (R01600, EC 2.7.1.2). Catalysed by glucokinase: HU724_021820.
* Apo-[acyl-carrier protein] <=> Acyl-carrier protein. CoA + Apo-[acyl-carrier protein] <=> Adenosine 3',5'-bisphosphate + Acyl-carrier protein (R01625, EC 2.7.8.7). Catalysed by enterobactin synthetase component D / holo-[acyl-carrier protein] synthase: HU724_021235.
* alpha-D-Glucose <=> alpha-D-Glucose 6-phosphate. ATP + alpha-D-Glucose <=> ADP + alpha-D-Glucose 6-phosphate (R01786, EC 2.7.1.2). Catalysed by glucokinase: HU724_021820.
* (S)-3-Hydroxybutanoyl-CoA <=> Acetoacetyl-CoA. (S)-3-Hydroxybutanoyl-CoA + NAD+ <=> Acetoacetyl-CoA + NADH + H+ (R01975, EC 1.1.1.35). Catalysed by 3-hydroxyacyl-CoA dehydrogenase / enoyl-CoA hydratase / 3-hydroxybutyryl-CoA epimerase: HU724_009420; 3-hydroxyacyl-CoA dehydrogenase / enoyl-CoA hydratase / 3-hydroxybutyryl-CoA epimerase / enoyl-CoA isomerase: fadB (HU724_019515).
* N-Acetylornithine <=> N-Acetyl-L-glutamate 5-semialdehyde. N-Acetylornithine + 2-Oxoglutarate <=> N-Acetyl-L-glutamate 5-semialdehyde + L-Glutamate (R02283, EC 2.6.1.11). Catalysed by acetylornithine/N-succinyldiaminopimelate aminotransferase: HU724_023080, HU724_025805.
* Prunasin <=> Mandelonitrile. Prunasin + H2O <=> Mandelonitrile + D-Glucose (R02558, EC 3.2.1.21). Catalysed by beta-glucosidase: bglX.
* Prunasin <=> Amygdalin. Prunasin + D-Glucose <=> Amygdalin + H2O (R02985, EC 3.2.1.21). Catalysed by beta-glucosidase: bglX.
* (S)-3-Hydroxybutanoyl-CoA <=> Crotonoyl-CoA. (S)-3-Hydroxybutanoyl-CoA <=> Crotonoyl-CoA + H2O (R03026, EC 4.2.1.17). Catalysed by enoyl-CoA hydratase: HU724_014865; 3-hydroxyacyl-CoA dehydrogenase / enoyl-CoA hydratase / 3-hydroxybutyryl-CoA epimerase: HU724_009420; 3-hydroxyacyl-CoA dehydrogenase / enoyl-CoA hydratase / 3-hydroxybutyryl-CoA epimerase / enoyl-CoA isomerase: fadB.
* (S)-2-Methylbutanoyl-CoA <=> 2-Methylbut-2-enoyl-CoA. (S)-2-Methylbutanoyl-CoA + Acceptor <=> 2-Methylbut-2-enoyl-CoA + Reduced acceptor (R03172, EC 1.3.8.1, 1.3.8.7). Catalysed by butyryl-CoA dehydrogenase: HU724_014860; acyl-CoA dehydrogenase: HU724_009805, HU724_018255.
* Links (S)-2-Methylbutanoyl-CoA and CoA. (S)-2-Methylbutanoyl-CoA + Enzyme N6-(dihydrolipoyl)lysine <=> CoA + [Dihydrolipoyllysine-residue (2-methylpropanoyl)transferase] S-(2-methylbutanoyl)dihydrolipoyllysine (R03174, EC 2.3.1.168). Catalysed by 2-oxoisovalerate dehydrogenase E2 component (dihydrolipoyl transacylase): HU724_017565.
* 5-Phosphoribosylamine <=> 5'-Phosphoribosylglycinamide. ATP + 5-Phosphoribosylamine + Glycine <=> ADP + Orthophosphate + 5'-Phosphoribosylglycinamide (R04144, EC 6.3.4.13). Catalysed by phosphoribosylamine---glycine ligase: purD (HU724_003975).
* 5'-Phosphoribosylglycinamide <=> 5'-Phosphoribosyl-N-formylglycinamide. 10-Formyltetrahydrofolate + 5'-Phosphoribosylglycinamide <=> Tetrahydrofolate + 5'-Phosphoribosyl-N-formylglycinamide (R04325, EC 2.1.2.2). Catalysed by phosphoribosylglycinamide formyltransferase 1: purN (HU724_008845).
* 5'-Phosphoribosyl-N-formylglycinamide <=> 2-(Formamido)-N1-(5'-phosphoribosyl)acetamidine. ATP + 5'-Phosphoribosyl-N-formylglycinamide + L-Glutamine + H2O <=> ADP + Orthophosphate + 2-(Formamido)-N1-(5'-phosphoribosyl)acetamidine + L-Glutamate (R04463, EC 6.3.5.3). Catalysed by phosphoribosylformylglycinamidine synthase: purL (HU724_005885).
* 2-(Formamido)-N1-(5'-phosphoribosyl)acetamidine <=> Aminoimidazole ribotide. ATP + 2-(Formamido)-N1-(5'-phosphoribosyl)acetamidine <=> ADP + Orthophosphate + Aminoimidazole ribotide (R04208, EC 6.3.3.1). Catalysed by phosphoribosylformylglycinamidine cyclo-ligase: purM (HU724_008850).
* Aminoimidazole ribotide <=> 5-Carboxyamino-1-(5-phospho-D-ribosyl)imidazole. ATP + Aminoimidazole ribotide + HCO3- <=> ADP + Orthophosphate + 5-Carboxyamino-1-(5-phospho-D-ribosyl)imidazole (R07404, EC 6.3.4.18). Catalysed by 5-(carboxyamino)imidazole ribonucleotide synthase: HU724_000560.
* 5-Carboxyamino-1-(5-phospho-D-ribosyl)imidazole <=> 1-(5-Phospho-D-ribosyl)-5-amino-4-imidazolecarboxylate (R07405, EC 5.4.99.18). Catalysed by 5-(carboxyamino)imidazole ribonucleotide mutase: purE (HU724_000565).
* 1-(5-Phospho-D-ribosyl)-5-amino-4-imidazolecarboxylate <=> 1-(5'-Phosphoribosyl)-5-amino-4-(N-succinocarboxamide)-imidazole. ATP + 1-(5-Phospho-D-ribosyl)-5-amino-4-imidazolecarboxylate + L-Aspartate <=> ADP + Orthophosphate + 1-(5'-Phosphoribosyl)-5-amino-4-(N-succinocarboxamide)-imidazole (R04591, EC 6.3.2.6). Catalysed by phosphoribosylaminoimidazole-succinocarboxamide synthase: HU724_007570.
* 1-(5'-Phosphoribosyl)-5-amino-4-(N-succinocarboxamide)-imidazole <=> 1-(5'-Phosphoribosyl)-5-amino-4-imidazolecarboxamide. 1-(5'-Phosphoribosyl)-5-amino-4-(N-succinocarboxamide)-imidazole <=> Fumarate + 1-(5'-Phosphoribosyl)-5-amino-4-imidazolecarboxamide (R04559, EC 4.3.2.2). Catalysed by adenylosuccinate lyase: purB (HU724_018025).
* 1-(5'-Phosphoribosyl)-5-amino-4-imidazolecarboxamide <=> 1-(5'-Phosphoribosyl)-5-formamido-4-imidazolecarboxamide. 10-Formyltetrahydrofolate + 1-(5'-Phosphoribosyl)-5-amino-4-imidazolecarboxamide <=> Tetrahydrofolate + 1-(5'-Phosphoribosyl)-5-formamido-4-imidazolecarboxamide (R04560, EC 2.1.2.3). Catalysed by phosphoribosylaminoimidazolecarboxamide formyltransferase / IMP cyclohydrolase: purH.
* 5'-Phosphoribosylglycinamide <=> 5'-Phosphoribosyl-N-formylglycinamide. Formate + ATP + 5'-Phosphoribosylglycinamide <=> ADP + Orthophosphate + 5'-Phosphoribosyl-N-formylglycinamide (R06974, EC 6.3.1.21). Catalysed by phosphoribosylglycinamide formyltransferase 2: purT (HU724_005960).
* (2S,3S)-3-Hydroxy-2-methylbutanoyl-CoA <=> 2-Methylacetoacetyl-CoA. (2S,3S)-3-Hydroxy-2-methylbutanoyl-CoA + NAD+ <=> 2-Methylacetoacetyl-CoA + NADH + H+ (R04203, EC 1.1.1.35). Catalysed by 3-hydroxyacyl-CoA dehydrogenase / enoyl-CoA hydratase / 3-hydroxybutyryl-CoA epimerase: HU724_009420; 3-hydroxyacyl-CoA dehydrogenase / enoyl-CoA hydratase / 3-hydroxybutyryl-CoA epimerase / enoyl-CoA isomerase: fadB.
* (2S,3S)-3-Hydroxy-2-methylbutanoyl-CoA <=> 2-Methylbut-2-enoyl-CoA. (2S,3S)-3-Hydroxy-2-methylbutanoyl-CoA <=> 2-Methylbut-2-enoyl-CoA + H2O (R04204, EC 4.2.1.17). Catalysed by enoyl-CoA hydratase: HU724_014865; 3-hydroxyacyl-CoA dehydrogenase / enoyl-CoA hydratase / 3-hydroxybutyryl-CoA epimerase: HU724_009420; 3-hydroxyacyl-CoA dehydrogenase / enoyl-CoA hydratase / 3-hydroxybutyryl-CoA epimerase / enoyl-CoA isomerase: fadB.
* 2-Octaprenyl-6-methoxy-1,4-benzoquinone <=> 2-Octaprenyl-3-methyl-6-methoxy-1,4-benzoquinone. 2-Octaprenyl-6-methoxy-1,4-benzoquinone + S-Adenosyl-L-methionine <=> 2-Octaprenyl-3-methyl-6-methoxy-1,4-benzoquinone + S-Adenosyl-L-homocysteine (R04990). Catalysed by demethylmenaquinone methyltransferase / 2-methoxy-6-polyprenyl-1,4-benzoquinol methylase: ubiE.
* 2-Octaprenyl-3-methyl-5-hydroxy-6-methoxy-1,4-benzoquinone <=> Ubiquinone-8. 2-Octaprenyl-3-methyl-5-hydroxy-6-methoxy-1,4-benzoquinone + S-Adenosyl-L-methionine <=> Ubiquinone-8 + S-Adenosyl-L-homocysteine (R05614, EC 2.1.1.64). Catalysed by 2-polyprenyl-6-hydroxyphenyl methylase / 3-demethylubiquinone-9 3-methyltransferase: ubiG.
* Ethanol <=> Acetaldehyde. Ethanol + Ubiquinone <=> Acetaldehyde + Ubiquinol (R09479, EC 1.1.5.5). Catalysed by alcohol dehydrogenase (quinone), cytochrome c subunit: HU724_001415.
* UDP-glucose <=> D-Glucose 1-phosphate. UTP + D-Glucose 1-phosphate <=> Diphosphate + UDP-glucose (R00289, EC 2.7.7.9). Catalysed by UTP--glucose-1-phosphate uridylyltransferase: galU (HU724_015935), galU (HU724_019295).
* D-Fructose <=> D-Fructose 6-phosphate. ATP + D-Fructose <=> ADP + D-Fructose 6-phosphate (R00760, EC 2.7.1.4). Catalysed by fructokinase: HU724_015710.
* Sucrose <=> D-Fructose. Sucrose + H2O <=> D-Fructose + D-Glucose (R00801, EC 3.2.1.20). Catalysed by alpha-glucosidase: HU724_007620.
* (S)-3-Methyl-2-oxopentanoic acid + Enzyme N6-(lipoyl)lysine <=> [Dihydrolipoyllysine-residue (2-methylpropanoyl)transferase] S-(2-methylbutanoyl)dihydrolipoyllysine + CO2 (R04225, EC 1.2.4.4). Catalysed by 2-oxoisovalerate dehydrogenase E1 component subunit alpha: HU724_017555; 2-oxoisovalerate dehydrogenase E1 component subunit beta: HU724_017560.
* Enzyme N6-(dihydrolipoyl)lysine + NAD+ <=> Enzyme N6-(lipoyl)lysine + NADH + H+ (R07618, EC 1.8.1.4). Catalysed by dihydrolipoyl dehydrogenase: lpdA.

Other genes on the map:
* glpE (HU724_025675): thiosulfate sulfurtransferase GlpE [K02439; EC 2.8.1.1]
* plsX (HU724_020800): phosphate acyltransferase PlsX [K03621; EC 2.3.1.274]
* HU724_010055: SidA/IucD/PvdA family monooxygenase [K10531; EC 1.14.13.195, 1.14.13.196]
* aguB (HU724_002325): N-carbamoylputrescine amidase [K12251; EC 3.5.1.53]

Modules complete in this genome:
* Valine/isoleucine biosynthesis, pyruvate => valine / 2-oxobutanoate => isoleucine (M00019)
* Cysteine biosynthesis, serine => cysteine (M00021)
* Shikimate pathway, phosphoenolpyruvate + erythrose-4P => chorismate (M00022)
* Tryptophan biosynthesis, chorismate => tryptophan (M00023)
* Phenylalanine biosynthesis, chorismate => phenylpyruvate => phenylalanine (M00024)
* Riboflavin biosynthesis, plants and bacteria, GTP => riboflavin/FMN/FAD (M00125)
* Histidine biosynthesis, PRPP => histidine (M00026)
* Tyrosine biosynthesis, chorismate => arogenate => tyrosine (M00040)
* Ubiquinone biosynthesis, prokaryotes, chorismate (+ polyprenyl-PP) => ubiquinol (M00117)
* Threonine biosynthesis, aspartate => homoserine => threonine (M00018)
* Leucine biosynthesis, 2-oxoisovalerate => 2-oxoisocaproate (M00432)
* dTDP-L-Rha biosynthesis, Glc-1P => dTDP-L-Rha (M00793)

Related pathways:
* Glycolysis / Gluconeogenesis; Citrate cycle (TCA cycle); Pentose phosphate pathway; Ascorbate and aldarate metabolism; Ubiquinone and other terpenoid-quinone biosynthesis; Arginine biosynthesis; Purine metabolism; Alanine, aspartate and glutamate metabolism; Glycine, serine and threonine metabolism; Monobactam biosynthesis; Cysteine and methionine metabolism; Valine, leucine and isoleucine degradation; Valine, leucine and isoleucine biosynthesis; Lysine biosynthesis; Carbapenem biosynthesis; Histidine metabolism; Tryptophan metabolism; Phenylalanine, tyrosine and tryptophan biosynthesis; Novobiocin biosynthesis; Phosphonate and phosphinate metabolism; Cyanoamino acid metabolism; Starch and sucrose metabolism; Streptomycin biosynthesis; Polyketide sugar unit biosynthesis; Acarbose and validamycin biosynthesis; Glycerophospholipid metabolism; alpha-Linolenic acid metabolism; Glyoxylate and dicarboxylate metabolism; Butanoate metabolism; Riboflavin metabolism; Pantothenate and CoA biosynthesis; Porphyrin metabolism; Terpenoid backbone biosynthesis; Biosynthesis of various plant secondary metabolites
